One subsystem of AGORA2 Salmonella enterica subsp enterica serovar Enteritidis str CHS4, a genome-scale metabolic model of Salmonella enterica subsp enterica serovar Enteritidis str CHS4, version 2.01: 3 reactions and 1 gene.

1. 3-fluorocyclohexadiene-cis,cis-1,2-diol-1-carboxylate:NAD+oxidoreductase (decarboxylating)
   3-Fluorocyclohexadiene-cis,cis-1,2-diol-1-carboxylate + NAD+ -> 3-Fluorocatechol + CO2 + NADH  (cytosol)
   Genes: WP_000752163.1

2. 4-fluorocyclohexadiene-cis,cis-1,2-diol-1-carboxylate:NAD+oxidoreductase (decarboxylating)
   4-Fluorocyclohexadiene-cis,cis-1,2-diol-1-carboxylate + NAD+ <-> 4-Fluorocatechol + CO2 + NADH  (cytosol)
   Genes: WP_000752163.1

3. 5-Fluorocyclohexadiene-cis,cis-1,2-diol-1-carboxylate:NAD+oxidoreductase (decarboxylating)
   5-Fluorocyclohexadiene-cis,cis-1,2-diol-1-carboxylate + NAD+ <-> 4-Fluorocatechol + CO2 + NADH  (cytosol)
   Genes: WP_000752163.1

Subsystem: Fluorobenzoate degradation